Model Exported from COBRA Toolbox (hongzhonglu/yeast_GEM_multi_omics_analysis): Arachidonic acid metabolism
Organism: Saccharomyces cerevisiae S288C
6 reactions and 1 gene.

reaction | equation | compartment | EC | gene rule | PMID
r_0703: leukotriene A4 hydrolase | H2O + leukotriene A4 <-> (5S,6S)-di-HETE | cytoplasm | - | LAP2 [YNL045W] | -
r_0704: leukotriene A4 hydrolase | H2O + leukotriene A4 <-> (5S,6S)-di-HETE | cytoplasm | - | LAP2 [YNL045W] | -
r_0705: leukotriene A4 hydrolase | H2O + leukotriene A4 <-> Delta(6)-trans,Delta(8)-cis-leukotriene B4 | cytoplasm | - | LAP2 [YNL045W] | -
r_0706: leukotriene A4 hydrolase | H2O + leukotriene A4 <-> Delta(6)-trans,Delta(8)-cis-leukotriene B4 | cytoplasm | - | LAP2 [YNL045W] | -
r_0707: leukotriene A4 hydrolase | H2O + leukotriene A4 <-> leukotriene B4 | cytoplasm | - | LAP2 [YNL045W] | -
r_0708: leukotriene A4 hydrolase | H2O + leukotriene A4 <-> leukotriene B4 | cytoplasm | - | LAP2 [YNL045W] | -